# Cardiolipin Biosynthesis CL(12:0/21:0/23:0/a-25:0) (SMP0618368)

Organism: Rattus norvegicus
Category: Metabolite Pathway / Metabolic
Propagated by homology from SMP0191563

## Summary
Cardiolipin (CL) is an important component of the inner mitochondrial membrane where it constitutes about 20% of the total lipid composition. It is essential for the optimal function of numerous enzymes that are involved in mitochondrial energy metabolism (Wikipedia). Cardiolipin biosynthesis occurs mainly in the mitochondria, but there also exists an alternative synthesis route for CDP-diacylglycerol that takes place in the endoplasmic reticulum. This second route may supplement this pathway. All membrane-localized enzymes are coloured dark green in the image. First, dihydroxyacetone phosphate (or glycerone phosphate) from glycolysis is used by the cytosolic enzyme glycerol-3-phosphate dehydrogenase [NAD(+)] to synthesize sn-glycerol 3-phosphate. Second, the mitochondrial outer membrane enzyme glycerol-3-phosphate acyltransferase esterifies an acyl-group to the sn-1 position of sn-glycerol 3-phosphate to form 1-acyl-sn-glycerol 3-phosphate (lysophosphatidic acid or LPA). Third, the enzyme 1-acyl-sn-glycerol-3-phosphate acyltransferase converts LPA into phosphatidic acid (PA or 1,2-diacyl-sn-glycerol 3-phosphate) by esterifying an acyl-group to the sn-2 position of the glycerol backbone. PA is then transferred to the inner mitochondrial membrane to continue cardiolipin synthesis. Fourth, magnesium-dependent phosphatidate cytidylyltransferase catalyzes the conversion of PA into CDP-diacylglycerol. Fifth, CDP-diacylglycerol--glycerol-3-phosphate 3-phosphatidyltransferase synthesizes phosphatidylglycerophosphate (PGP). Sixth, phosphatidylglycerophosphatase and protein-tyrosine phosphatase dephosphorylates PGP to form phosphatidylglycerol (PG). Last, cardiolipin synthase catalyzes the synthesis of cardiolipin by transferring a phosphatidyl group from a second CDP-diacylglycerol to PG. It requires a divalent metal cation cofactor.

## References
PMID 15057822, PMID 22673903, PMID 15489334, PMID 15632090